Water-water cycle in an organism or community that the file does not name (part 2 of 2)
Subsystem of Model Exported from COBRA Toolbox (emilpaulitz/PCM), a genome-scale metabolic model of an organism or community that the file does not name. It holds 5 reactions and 137 genes.

5. photosystem I (PSI_h), EC 1.97.1.12
   Oxidized ferredoxin + Photon + Reduced plastocyanin => Reduced ferredoxin + Oxidized plastocyanin  (chloroplast)
   Genes: ((lcl_AYRZ02000001.1_prot_PHT94093.1_1975 or lcl_AYRZ02000001.1_prot_PHT94646.1_2528 or lcl_AYRZ02000003.1_prot_PHT85433.1_312 or lcl_AYRZ02000003.1_prot_PHT88012.1_2891 or lcl_AYRZ02000008.1_prot_PHT74269.1_451 or lcl_AYRZ02000008.1_prot_PHT74658.1_840 or psaB_GeneID:13540211_photosystem_I_P700_apoprotein_A2) and (lcl_AYRZ02000001.1_prot_PHT94092.1_1974 or lcl_AYRZ02000004.1_prot_PHT84065.1_1452 or lcl_AYRZ02000006.1_prot_PHT78033.1_459 or lcl_AYRZ02000006.1_prot_PHT78209.1_635 or lcl_AYRZ02000007.1_prot_PHT75191.1_116 or lcl_AYRZ02000007.1_prot_PHT76107.1_1032 or lcl_AYRZ02000008.1_prot_PHT74657.1_839 or lcl_AYRZ02000009.1_prot_PHT73121.1_1558 or lcl_AYRZ02000011.1_prot_PHT68443.1_1264 or psaA_GeneID:13540212_photosystem_I_P700_apoprotein_A1) and (lcl_AYRZ02000007.1_prot_PHT75990.1_915 or psaI_GeneID:13540228_photosystem_I_subunit_VIII) and (lcl_AYRZ02000010.1_prot_PHT69678.1_180 or lcl_AYRZ02000011.1_prot_PHT68407.1_1228 or psaJ_GeneID:13540240_photosystem_I_subunit_IX) and (lcl_AYRZ02000004.1_prot_PHT83372.1_759 or lcl_AYRZ02000006.1_prot_PHT78013.1_439 or lcl_AYRZ02000006.1_prot_PHT78018.1_444 or psaC_GeneID:13540283_photosystem_I_subunit_VII) and At1g03130 and At1g08380 and lcl_AYRZ02000001.1_prot_PHT95658.1_3540 and At1g31330 and At1g52230 and At1g55670 and lcl_AYRZ02000006.1_prot_PHT80404.1_2830 and At2g46820 and (lcl_AYRZ02000006.1_prot_PHT80326.1_2752 or lcl_AYRZ02000006.1_prot_PHT80327.1_2753) and At5g64040) or ((lcl_AYRZ02000001.1_prot_PHT94093.1_1975 or lcl_AYRZ02000001.1_prot_PHT94646.1_2528 or lcl_AYRZ02000003.1_prot_PHT85433.1_312 or lcl_AYRZ02000003.1_prot_PHT88012.1_2891 or lcl_AYRZ02000008.1_prot_PHT74269.1_451 or lcl_AYRZ02000008.1_prot_PHT74658.1_840 or psaB_GeneID:13540211_photosystem_I_P700_apoprotein_A2) and (lcl_AYRZ02000001.1_prot_PHT94092.1_1974 or lcl_AYRZ02000004.1_prot_PHT84065.1_1452 or lcl_AYRZ02000006.1_prot_PHT78033.1_459 or lcl_AYRZ02000006.1_prot_PHT78209.1_635 or lcl_AYRZ02000007.1_prot_PHT75191.1_116 or lcl_AYRZ02000007.1_prot_PHT76107.1_1032 or lcl_AYRZ02000008.1_prot_PHT74657.1_839 or lcl_AYRZ02000009.1_prot_PHT73121.1_1558 or lcl_AYRZ02000011.1_prot_PHT68443.1_1264 or psaA_GeneID:13540212_photosystem_I_P700_apoprotein_A1) and (lcl_AYRZ02000007.1_prot_PHT75990.1_915 or psaI_GeneID:13540228_photosystem_I_subunit_VIII) and (lcl_AYRZ02000010.1_prot_PHT69678.1_180 or lcl_AYRZ02000011.1_prot_PHT68407.1_1228 or psaJ_GeneID:13540240_photosystem_I_subunit_IX) and (lcl_AYRZ02000004.1_prot_PHT83372.1_759 or lcl_AYRZ02000006.1_prot_PHT78013.1_439 or lcl_AYRZ02000006.1_prot_PHT78018.1_444 or psaC_GeneID:13540283_photosystem_I_subunit_VII) and At1g03130 and At1g08380 and lcl_AYRZ02000001.1_prot_PHT95658.1_3540 and At1g31330 and At1g55670 and lcl_AYRZ02000006.1_prot_PHT80404.1_2830 and At2g46820 and At3g16140 and (lcl_AYRZ02000006.1_prot_PHT80326.1_2752 or lcl_AYRZ02000006.1_prot_PHT80327.1_2753) and At5g64040) or ((lcl_AYRZ02000001.1_prot_PHT94093.1_1975 or lcl_AYRZ02000001.1_prot_PHT94646.1_2528 or lcl_AYRZ02000003.1_prot_PHT85433.1_312 or lcl_AYRZ02000003.1_prot_PHT88012.1_2891 or lcl_AYRZ02000008.1_prot_PHT74269.1_451 or lcl_AYRZ02000008.1_prot_PHT74658.1_840 or psaB_GeneID:13540211_photosystem_I_P700_apoprotein_A2) and (lcl_AYRZ02000001.1_prot_PHT94092.1_1974 or lcl_AYRZ02000004.1_prot_PHT84065.1_1452 or lcl_AYRZ02000006.1_prot_PHT78033.1_459 or lcl_AYRZ02000006.1_prot_PHT78209.1_635 or lcl_AYRZ02000007.1_prot_PHT75191.1_116 or lcl_AYRZ02000007.1_prot_PHT76107.1_1032 or lcl_AYRZ02000008.1_prot_PHT74657.1_839 or lcl_AYRZ02000009.1_prot_PHT73121.1_1558 or lcl_AYRZ02000011.1_prot_PHT68443.1_1264 or psaA_GeneID:13540212_photosystem_I_P700_apoprotein_A1) and (lcl_AYRZ02000007.1_prot_PHT75990.1_915 or psaI_GeneID:13540228_photosystem_I_subunit_VIII) and (lcl_AYRZ02000010.1_prot_PHT69678.1_180 or lcl_AYRZ02000011.1_prot_PHT68407.1_1228 or psaJ_GeneID:13540240_photosystem_I_subunit_IX) and (lcl_AYRZ02000004.1_prot_PHT83372.1_759 or lcl_AYRZ02000006.1_prot_PHT78013.1_439 or lcl_AYRZ02000006.1_prot_PHT78018.1_444 or psaC_GeneID:13540283_photosystem_I_subunit_VII) and At1g03130 and At1g08380 and lcl_AYRZ02000001.1_prot_PHT95658.1_3540 and At1g31330 and At1g52230 and At1g55670 and At2g46820 and (lcl_AYRZ02000006.1_prot_PHT80326.1_2752 or lcl_AYRZ02000006.1_prot_PHT80327.1_2753) and lcl_AYRZ02000006.1_prot_PHT80404.1_2830 and At5g64040) or ((lcl_AYRZ02000001.1_prot_PHT94093.1_1975 or lcl_AYRZ02000001.1_prot_PHT94646.1_2528 or lcl_AYRZ02000003.1_prot_PHT85433.1_312 or lcl_AYRZ02000003.1_prot_PHT88012.1_2891 or lcl_AYRZ02000008.1_prot_PHT74269.1_451 or lcl_AYRZ02000008.1_prot_PHT74658.1_840 or psaB_GeneID:13540211_photosystem_I_P700_apoprotein_A2) and (lcl_AYRZ02000001.1_prot_PHT94092.1_1974 or lcl_AYRZ02000004.1_prot_PHT84065.1_1452 or lcl_AYRZ02000006.1_prot_PHT78033.1_459 or lcl_AYRZ02000006.1_prot_PHT78209.1_635 or lcl_AYRZ02000007.1_prot_PHT75191.1_116 or lcl_AYRZ02000007.1_prot_PHT76107.1_1032 or lcl_AYRZ02000008.1_prot_PHT74657.1_839 or lcl_AYRZ02000009.1_prot_PHT73121.1_1558 or lcl_AYRZ02000011.1_prot_PHT68443.1_1264 or psaA_GeneID:13540212_photosystem_I_P700_apoprotein_A1) and (lcl_AYRZ02000007.1_prot_PHT75990.1_915 or psaI_GeneID:13540228_photosystem_I_subunit_VIII) and (lcl_AYRZ02000010.1_prot_PHT69678.1_180 or lcl_AYRZ02000011.1_prot_PHT68407.1_1228 or psaJ_GeneID:13540240_photosystem_I_subunit_IX) and (lcl_AYRZ02000004.1_prot_PHT83372.1_759 or lcl_AYRZ02000006.1_prot_PHT78013.1_439 or lcl_AYRZ02000006.1_prot_PHT78018.1_444 or psaC_GeneID:13540283_photosystem_I_subunit_VII) and At1g08380 and lcl_AYRZ02000001.1_prot_PHT95658.1_3540 and At1g31330 and At1g52230 and At1g55670 and lcl_AYRZ02000006.1_prot_PHT80404.1_2830 and At2g46820 and At4g02770 and (lcl_AYRZ02000006.1_prot_PHT80326.1_2752 or lcl_AYRZ02000006.1_prot_PHT80327.1_2753) and At5g64040) or ((lcl_AYRZ02000001.1_prot_PHT94093.1_1975 or lcl_AYRZ02000001.1_prot_PHT94646.1_2528 or lcl_AYRZ02000003.1_prot_PHT85433.1_312 or lcl_AYRZ02000003.1_prot_PHT88012.1_2891 or lcl_AYRZ02000008.1_prot_PHT74269.1_451 or lcl_AYRZ02000008.1_prot_PHT74658.1_840 or psaB_GeneID:13540211_photosystem_I_P700_apoprotein_A2) and (lcl_AYRZ02000001.1_prot_PHT94092.1_1974 or lcl_AYRZ02000004.1_prot_PHT84065.1_1452 or lcl_AYRZ02000006.1_prot_PHT78033.1_459 or lcl_AYRZ02000006.1_prot_PHT78209.1_635 or lcl_AYRZ02000007.1_prot_PHT75191.1_116 or lcl_AYRZ02000007.1_prot_PHT76107.1_1032 or lcl_AYRZ02000008.1_prot_PHT74657.1_839 or lcl_AYRZ02000009.1_prot_PHT73121.1_1558 or lcl_AYRZ02000011.1_prot_PHT68443.1_1264 or psaA_GeneID:13540212_photosystem_I_P700_apoprotein_A1) and (lcl_AYRZ02000007.1_prot_PHT75990.1_915 or psaI_GeneID:13540228_photosystem_I_subunit_VIII) and (lcl_AYRZ02000010.1_prot_PHT69678.1_180 or lcl_AYRZ02000011.1_prot_PHT68407.1_1228 or psaJ_GeneID:13540240_photosystem_I_subunit_IX) and (lcl_AYRZ02000004.1_prot_PHT83372.1_759 or lcl_AYRZ02000006.1_prot_PHT78013.1_439 or lcl_AYRZ02000006.1_prot_PHT78018.1_444 or psaC_GeneID:13540283_photosystem_I_subunit_VII) and At1g03130 and At1g08380 and lcl_AYRZ02000001.1_prot_PHT95658.1_3540 and At1g31330 and At1g55670 and At2g46820 and At3g16140 and (lcl_AYRZ02000006.1_prot_PHT80326.1_2752 or lcl_AYRZ02000006.1_prot_PHT80327.1_2753) and lcl_AYRZ02000006.1_prot_PHT80404.1_2830 and At5g64040) or ((lcl_AYRZ02000001.1_prot_PHT94093.1_1975 or lcl_AYRZ02000001.1_prot_PHT94646.1_2528 or lcl_AYRZ02000003.1_prot_PHT85433.1_312 or lcl_AYRZ02000003.1_prot_PHT88012.1_2891 or lcl_AYRZ02000008.1_prot_PHT74269.1_451 or lcl_AYRZ02000008.1_prot_PHT74658.1_840 or psaB_GeneID:13540211_photosystem_I_P700_apoprotein_A2) and (lcl_AYRZ02000001.1_prot_PHT94092.1_1974 or lcl_AYRZ02000004.1_prot_PHT84065.1_1452 or lcl_AYRZ02000006.1_prot_PHT78033.1_459 or lcl_AYRZ02000006.1_prot_PHT78209.1_635 or lcl_AYRZ02000007.1_prot_PHT75191.1_116 or lcl_AYRZ02000007.1_prot_PHT76107.1_1032 or lcl_AYRZ02000008.1_prot_PHT74657.1_839 or lcl_AYRZ02000009.1_prot_PHT73121.1_1558 or lcl_AYRZ02000011.1_prot_PHT68443.1_1264 or psaA_GeneID:13540212_photosystem_I_P700_apoprotein_A1) and (lcl_AYRZ02000007.1_prot_PHT75990.1_915 or psaI_GeneID:13540228_photosystem_I_subunit_VIII) and (lcl_AYRZ02000010.1_prot_PHT69678.1_180 or lcl_AYRZ02000011.1_prot_PHT68407.1_1228 or psaJ_GeneID:13540240_photosystem_I_subunit_IX) and (lcl_AYRZ02000004.1_prot_PHT83372.1_759 or lcl_AYRZ02000006.1_prot_PHT78013.1_439 or lcl_AYRZ02000006.1_prot_PHT78018.1_444 or psaC_GeneID:13540283_photosystem_I_subunit_VII) and At1g08380 and lcl_AYRZ02000001.1_prot_PHT95658.1_3540 and At1g31330 and At1g55670 and lcl_AYRZ02000006.1_prot_PHT80404.1_2830 and At2g46820 and At3g16140 and At4g02770 and (lcl_AYRZ02000006.1_prot_PHT80326.1_2752 or lcl_AYRZ02000006.1_prot_PHT80327.1_2753) and At5g64040) or ((lcl_AYRZ02000001.1_prot_PHT94093.1_1975 or lcl_AYRZ02000001.1_prot_PHT94646.1_2528 or lcl_AYRZ02000003.1_prot_PHT85433.1_312 or lcl_AYRZ02000003.1_prot_PHT88012.1_2891 or lcl_AYRZ02000008.1_prot_PHT74269.1_451 or lcl_AYRZ02000008.1_prot_PHT74658.1_840 or psaB_GeneID:13540211_photosystem_I_P700_apoprotein_A2) and (lcl_AYRZ02000001.1_prot_PHT94092.1_1974 or lcl_AYRZ02000004.1_prot_PHT84065.1_1452 or lcl_AYRZ02000006.1_prot_PHT78033.1_459 or lcl_AYRZ02000006.1_prot_PHT78209.1_635 or lcl_AYRZ02000007.1_prot_PHT75191.1_116 or lcl_AYRZ02000007.1_prot_PHT76107.1_1032 or lcl_AYRZ02000008.1_prot_PHT74657.1_839 or lcl_AYRZ02000009.1_prot_PHT73121.1_1558 or lcl_AYRZ02000011.1_prot_PHT68443.1_1264 or psaA_GeneID:13540212_photosystem_I_P700_apoprotein_A1) and (lcl_AYRZ02000007.1_prot_PHT75990.1_915 or psaI_GeneID:13540228_photosystem_I_subunit_VIII) and (lcl_AYRZ02000010.1_prot_PHT69678.1_180 or lcl_AYRZ02000011.1_prot_PHT68407.1_1228 or psaJ_GeneID:13540240_photosystem_I_subunit_IX) and (lcl_AYRZ02000004.1_prot_PHT83372.1_759 or lcl_AYRZ02000006.1_prot_PHT78013.1_439 or lcl_AYRZ02000006.1_prot_PHT78018.1_444 or psaC_GeneID:13540283_photosystem_I_subunit_VII) and At1g08380 and lcl_AYRZ02000001.1_prot_PHT95658.1_3540 and At1g31330 and At1g52230 and At1g55670 and At2g46820 and At4g02770 and (lcl_AYRZ02000006.1_prot_PHT80326.1_2752 or lcl_AYRZ02000006.1_prot_PHT80327.1_2753) and lcl_AYRZ02000006.1_prot_PHT80404.1_2830 and At5g64040) or ((lcl_AYRZ02000001.1_prot_PHT94093.1_1975 or lcl_AYRZ02000001.1_prot_PHT94646.1_2528 or lcl_AYRZ02000003.1_prot_PHT85433.1_312 or lcl_AYRZ02000003.1_prot_PHT88012.1_2891 or lcl_AYRZ02000008.1_prot_PHT74269.1_451 or lcl_AYRZ02000008.1_prot_PHT74658.1_840 or psaB_GeneID:13540211_photosystem_I_P700_apoprotein_A2) and (lcl_AYRZ02000001.1_prot_PHT94092.1_1974 or lcl_AYRZ02000004.1_prot_PHT84065.1_1452 or lcl_AYRZ02000006.1_prot_PHT78033.1_459 or lcl_AYRZ02000006.1_prot_PHT78209.1_635 or lcl_AYRZ02000007.1_prot_PHT75191.1_116 or lcl_AYRZ02000007.1_prot_PHT76107.1_1032 or lcl_AYRZ02000008.1_prot_PHT74657.1_839 or lcl_AYRZ02000009.1_prot_PHT73121.1_1558 or lcl_AYRZ02000011.1_prot_PHT68443.1_1264 or psaA_GeneID:13540212_photosystem_I_P700_apoprotein_A1) and (lcl_AYRZ02000007.1_prot_PHT75990.1_915 or psaI_GeneID:13540228_photosystem_I_subunit_VIII) and (lcl_AYRZ02000010.1_prot_PHT69678.1_180 or lcl_AYRZ02000011.1_prot_PHT68407.1_1228 or psaJ_GeneID:13540240_photosystem_I_subunit_IX) and (lcl_AYRZ02000004.1_prot_PHT83372.1_759 or lcl_AYRZ02000006.1_prot_PHT78013.1_439 or lcl_AYRZ02000006.1_prot_PHT78018.1_444 or psaC_GeneID:13540283_photosystem_I_subunit_VII) and At1g08380 and lcl_AYRZ02000001.1_prot_PHT95658.1_3540 and At1g31330 and At1g55670 and At2g46820 and At3g16140 and At4g02770 and (lcl_AYRZ02000006.1_prot_PHT80326.1_2752 or lcl_AYRZ02000006.1_prot_PHT80327.1_2753) and lcl_AYRZ02000006.1_prot_PHT80404.1_2830 and At5g64040)